Fatty acid elongation in Homo sapiens
Subsystem of recon (ImNotaGit/MTA), a genome-scale metabolic model of Homo sapiens. It holds 25 reactions and 5 genes.

1. fatty acyl-CoA desaturase (n-C18:2CoA -> n-C18:3CoA)
   H+ + linoleic coenzyme A + NADH + O2 -> 2 H2O + gamma-linolenoyl-CoA + NAD+  (cytosol)
   Genes: FADS2

2. fatty-acyl-CoA elongation (n-C18:3CoA)
   5 H+ + gamma-linolenoyl-CoA + Malonyl-CoA + 4 NADPH + O2 -> CO2 + CoA + dihomo-gamma-linolenyl coenzyme A + 3 H2O + 4 NADP+  (cytosol)
   Genes: ELOVL4

3. fatty acyl-CoA desaturase (n-C20:3CoA -> n-C20:4CoA)
   dihomo-gamma-linolenyl coenzyme A + H+ + NADH + O2 -> C20:4-CoA + 2 H2O + NAD+  (cytosol)
   Genes: FADS1

4. fatty-acyl-CoA elongation (n-C20:4CoA)
   C20:4-CoA + 5 H+ + Malonyl-CoA + 4 NADPH + O2 -> adrenyl coenzyme A + CO2 + CoA + 3 H2O + 4 NADP+  (cytosol)
   Genes: ELOVL4

5. fatty acyl-CoA synthase (n-C8:0CoA), lumped reaction, EC 2.3.1.86
   Acetyl-CoA + 9 H+ + 3 Malonyl-CoA + 6 NADPH -> 3 CO2 + 3 CoA + 3 H2O + 6 NADP+ + Octanoyl-CoA (n-C8:0CoA)  (cytosol)
   Genes: FASN

6. fatty acyl-CoA synthase (n-C10:0CoA), EC 2.3.1.86
   3 H+ + Malonyl-CoA + 2 NADPH + Octanoyl-CoA (n-C8:0CoA) -> CO2 + CoA + Decanoyl-CoA (n-C10:0CoA) + H2O + 2 NADP+  (cytosol)
   Genes: FASN

7. fatty-acyl-CoA synthase (n-C12:0CoA), EC 2.3.1.86
   Decanoyl-CoA (n-C10:0CoA) + 3 H+ + Malonyl-CoA + 2 NADPH -> CO2 + CoA + Dodecanoyl-CoA (n-C12:0CoA) + H2O + 2 NADP+  (cytosol)
   Genes: FASN

8. fatty-acyl-CoA synthase (n-C14:0CoA), EC 2.3.1.86
   Dodecanoyl-CoA (n-C12:0CoA) + 3 H+ + Malonyl-CoA + 2 NADPH -> CO2 + CoA + H2O + 2 NADP+ + Tetradecanoyl-CoA (n-C14:0CoA)  (cytosol)
   Genes: FASN

9. fatty-acyl-CoA synthase (n-C16:0CoA), EC 2.3.1.86
   3 H+ + Malonyl-CoA + 2 NADPH + Tetradecanoyl-CoA (n-C14:0CoA) -> CO2 + CoA + H2O + 2 NADP+ + Palmitoyl-CoA (n-C16:0CoA)  (cytosol)
   Genes: FASN

10. palmitoyl-CoA desaturase (n-C16:0CoA -> n-C16:1CoA)
   H+ + NADH + O2 + Palmitoyl-CoA (n-C16:0CoA) -> 2 H2O + Hexadecenoyl-CoA (n-C16:1CoA) + NAD+  (cytosol)
   Genes: SCD

11. fatty-acyl-CoA synthase (n-C18:0CoA), EC 2.3.1.86
   3 H+ + Malonyl-CoA + 2 NADPH + Palmitoyl-CoA (n-C16:0CoA) -> CO2 + CoA + H2O + 2 NADP+ + Stearoyl-CoA (n-C18:0CoA)  (cytosol)
   Genes: FASN

12. stearoyl-CoA desaturase (n-C18:0CoA -> n-C18:1CoA)
   H+ + NADH + O2 + Stearoyl-CoA (n-C18:0CoA) -> 2 H2O + NAD+ + Octadecenoyl-CoA (n-C18:1CoA)  (cytosol)
   Genes: SCD

13. fatty acyl-CoA desaturase (n-C18:1CoA -> n-C18:2CoA)
   H+ + NADH + O2 + Octadecenoyl-CoA (n-C18:1CoA) -> 2 H2O + linoelaidyl coenzyme A + NAD+  (cytosol)
   Genes: FADS2

14. stearoyl-CoA desaturase (n-C18:0CoA -> n-C18:1CoA)
   H+ + NADH + O2 + Stearoyl-CoA (n-C18:0CoA) -> 2 H2O + NAD+ + vaccenyl coenzyme A  (cytosol)
   Genes: SCD

15. fatty acyl-CoA desaturase (n-C18:1CoA -> n-C18:2CoA)
   H+ + NADH + O2 + vaccenyl coenzyme A -> 2 H2O + linoelaidyl coenzyme A + NAD+  (cytosol)
   Genes: FADS2

16. stearoyl-CoA desaturase (n-C18:0CoA -> n-C18:1CoA)
   H+ + NADH + O2 + Stearoyl-CoA (n-C18:0CoA) -> 2 H2O + NAD+ + trans-Octadec-2-enoyl-CoA  (cytosol)
   Genes: SCD

17. fatty acyl-CoA desaturase (n-C18:1CoA -> n-C18:2CoA)
   H+ + NADH + O2 + trans-Octadec-2-enoyl-CoA -> 2 H2O + linoelaidyl coenzyme A + NAD+  (cytosol)
   Genes: FADS2

18. fatty acyl-CoA desaturase (n-C18:2CoA -> n-C18:3CoA)
   H+ + alpha-Linolenoyl-CoA + NADH + O2 -> 2 H2O + NAD+ + stearidonyl coenzyme A  (cytosol)
   Genes: FADS2

19. fatty-acyl-CoA elongation (n-C20:4CoA)
   5 H+ + Malonyl-CoA + 4 NADPH + O2 + stearidonyl coenzyme A -> CO2 + CoA + eicosatetranoyl coenzyme A + 3 H2O + 4 NADP+  (cytosol)
   Genes: ELOVL4

20. fatty acyl-CoA desaturase (n-C20:4CoA -> n-C20:5CoA)
   eicosatetranoyl coenzyme A + H+ + NADH + O2 -> 2 H2O + NAD+ + timnodonyl coenzyme A  (cytosol)
   Genes: FADS1

21. fatty-acyl-CoA elongation (n-C20:5CoA)
   5 H+ + Malonyl-CoA + 4 NADPH + O2 + timnodonyl coenzyme A -> clupanodonyl CoA + CO2 + CoA + 3 H2O + 4 NADP+  (cytosol)
   Genes: ELOVL4

22. fatty acyl-CoA desaturase (n-C24:5CoA -> n-C24:6CoA)
   H+ + NADH + O2 + tetracosapentaenoyl coenzyme A, n-3 -> 2 H2O + NAD+ + tetracosahexaenoyl coenzyme A  (cytosol)
   Genes: FADS2

23. fatty acyl-CoA desaturase (n-C22:4CoA -> n-C22:5CoA)
   adrenyl coenzyme A + H+ + NADH + O2 -> docosa-4,7,10,13,16-pentaenoyl coenzyme A + 2 H2O + NAD+  (peroxisome)

24. b-ketoacyl synthetase (palmitate, n-C16:0), EC 2.3.1.41, 2.3.1.85
   Acetyl-CoA + 20 H+ + 7 Malonyl-CoA + 14 NADPH -> 7 CO2 + 8 CoA + 6 H2O + Hexadecanoate (n-C16:0) + 14 NADP+  (cytosol)
   Genes: FASN

25. fatty acyl-CoA desaturase (n-C22:5CoA -> n-C22:6CoA)
   clupanodonyl CoA + H+ + NADH + O2 -> cervonyl coenzyme A + 2 H2O + NAD+  (peroxisome)

Genes: ELOVL4, FASN, FADS2, SCD, FADS1